Pentose phosphate pathway in Acinetobacter baumannii IS 143
Subsystem of AGORA2 Acinetobacter baumannii IS 143, a genome-scale metabolic model of Acinetobacter baumannii IS 143, version 2.01. It holds 16 reactions and 14 genes.

1. Deoxyribokinase (DRBK), EC 2.7.1.15
   ATP + 2-deoxy-D-ribose => 2-deoxy-D-ribose 5-phosphate(2-) + ADP + H+  (cytosol)
   Genes: ACINIS143_RS14805

2. Sedoheptulose 1,7-bisphosphate D-glyceraldehyde-3-phosphate-lyase (FBA3), EC 4.1.2.13
   Sedoheptulose 1,7-bisphosphate <=> Dihydroxyacetone phosphate + D-Erythrose 4-phosphate  (cytosol)
   Genes: ACINIS143_RS16570

3. Transaldolase (TALA), EC 2.2.1.2
   Glyceraldehyde 3-phosphate + Sedoheptulose 7-phosphate <=> D-Erythrose 4-phosphate + D-Fructose 6-phosphate  (cytosol)
   Genes: 903911.3.722_41.peg

4. Transketolase (TKT2), EC 2.2.1.1
   D-Erythrose 4-phosphate + D-xylulose 5-phosphate(2-) <=> D-Fructose 6-phosphate + Glyceraldehyde 3-phosphate  (cytosol)
   Genes: 903911.3.2393_42.peg or 903911.3.3445_44.peg or 903911.3.3446_43.peg

5. 2-dehydro-3-deoxy-D-gluconate-6-phosphate (EDA_R), EC 4.1.2.14
   2-Dehydro-3-deoxy-D-gluconate 6-phosphate <=> Glyceraldehyde 3-phosphate + Pyruvate  (cytosol)
   Genes: 903911.3.2615_1.peg

6. Transketolase (TKT1), EC 2.2.1.1
   alpha-D-Ribose 5-phosphate + D-xylulose 5-phosphate(2-) <=> Glyceraldehyde 3-phosphate + Sedoheptulose 7-phosphate  (cytosol)
   Genes: 903911.3.2393_42.peg or 903911.3.3445_44.peg or 903911.3.3446_43.peg

7. Glucose dehydrogenase (ubiquinone-8 as acceptor), periplasmatic (GLCDepp)
   D-glucose [periplasm] + H2O [periplasm] + Ubiquinone-8 [cytosol] => D-gluconate [periplasm] + H+ [periplasm] + Ubiquinol-8 [cytosol]

8. gluconokinase (GNK), EC 2.7.1.12
   ATP + D-gluconate => 6-Phospho-D-gluconate + ADP + H+  (cytosol)
   Genes: ACINIS143_RS17800

9. 6-phosphogluconate dehydratase (EDD), EC 4.2.1.12
   6-Phospho-D-gluconate => 2-Dehydro-3-deoxy-D-gluconate 6-phosphate + H2O  (cytosol)
   Genes: 903911.3.2614_2.peg

10. beta-D-Glucose:quinone 1-oxoreductase (menaquinone) (GNOXmq)
   beta D-glucose + Menaquinone 8 <=> Gluconolactone + Menaquinol 8  (cytosol)
   Genes: 903911.3.311_17.peg

11. beta-D-Glucose:quinone 1-oxoreductase (ubiquinone), irreversible (GNOXuqi)
   beta D-glucose + Ubiquinone-8 => Gluconolactone + Ubiquinol-8  (cytosol)
   Genes: 903911.3.311_17.peg

12. Phosphopentomutase (PPM), EC 5.4.2.-, 5.4.2.2, 5.4.2.7
   alpha-D-Ribose 1-phosphate <=> alpha-D-Ribose 5-phosphate  (cytosol)

13. Phosphoribosylpyrophosphate Synthetase (PRPPS), EC 2.7.6.1
   ATP + alpha-D-Ribose 5-phosphate <=> AMP + H+ + 5-Phospho-alpha-D-ribose 1-diphosphate  (cytosol)
   Genes: ACINIS143_RS13570 or ACINIS143_RS10040

14. Ribose-5-Phosphate Isomerase (RPI), EC 5.3.1.6
   alpha-D-Ribose 5-phosphate <=> D-ribulose 5-phosphate(2-)  (cytosol)
   Genes: 903911.3.2001_39.peg

15. Ribulose 5-Phosphate 3-Epimerase (RPE), EC 5.1.3.1
   D-ribulose 5-phosphate(2-) <=> D-xylulose 5-phosphate(2-)  (cytosol)
   Genes: ACINIS143_RS12870

16. Ribokinase (RBK), EC 2.7.1.15
   ATP + D-ribose => ADP + H+ + alpha-D-Ribose 5-phosphate  (cytosol)
   Genes: ACINIS143_RS14805

Genes: ACINIS143_RS14805, 903911.3.2615_1.peg, 903911.3.2614_2.peg, ACINIS143_RS16570, ACINIS143_RS17800, 903911.3.311_17.peg, ACINIS143_RS13570, ACINIS143_RS10040, ACINIS143_RS12870, 903911.3.2001_39.peg, 903911.3.722_41.peg, 903911.3.2393_42.peg, 903911.3.3445_44.peg, 903911.3.3446_43.peg